Transport, extracellular in an organism or community that the file does not name
Subsystem of AalgeraePRA109 (maureencarey/paradigm), a genome-scale metabolic model of an organism or community that the file does not name. It holds 43 reactions and 9 genes.
The model file names no subsystems; reactions are grouped by the subsystem or pathway that their identifiers have in BiGG, VMH, KEGG or MetaCyc, so a group may be only a fragment of its pathway.

reaction | equation | compartment | EC | gene rule | PMID
Ergosterol reversible transport | Ergosterol [extracellular space] → Ergosterol [cytosol] | several | - | H311_01598-t26_1-p1 | -
H2O transport via diffusion | H2O [extracellular space] → H2O [cytosol] | several | - | H311_04032-t26_1-p1 (can also be spontaneous) | -
Zymosterol reversible transport | Zymosterol [extracellular space] → Zymosterol [cytosol] | several | - | H311_01598-t26_1-p1 | -
CAATPS | ATP [cytosol] + 2 Calcium [cytosol] + H2O [cytosol] → ADP [cytosol] + 2 Calcium [extracellular space] + H+ [extracellular space] + Phosphate [cytosol] | several | - | H311_03636-t26_1-p1 | -
Aminophospholipid translocase (pe1801829Z12Z), extracellular | ATP [cytosol] + H2O [cytosol] + Phosphatidylethanolamine (18:0/18:2(9Z,12Z)) [cytosol] → ADP [cytosol] + H+ [cytosol] + Phosphatidylethanolamine (18:0/18:2(9Z,12Z)) [extracellular space] + Phosphate [cytosol] | several | - | H311_03041-t26_1-p1 or H311_04485-t26_1-p1 | -
Aminophospholipid translocase (pe18111Z1829Z12Z), extracellular | ATP [cytosol] + H2O [cytosol] + Phosphatidylethanolamine (18:1(11Z)/18:2(9Z,12Z)) [cytosol] → ADP [cytosol] + H+ [cytosol] + Phosphatidylethanolamine (18:1(11Z)/18:2(9Z,12Z)) [extracellular space] + Phosphate [cytosol] | several | - | H311_03041-t26_1-p1 or H311_04485-t26_1-p1 | -
Aminophospholipid translocase (pe18111Z1835Z9Z12Z), extracellular | ATP [cytosol] + H2O [cytosol] + Phosphatidylethanolamine (18:1(11Z)/18:3(5Z,9Z,12Z)) [cytosol] → ADP [cytosol] + H+ [cytosol] + Phosphatidylethanolamine (18:1(11Z)/18:3(5Z,9Z,12Z)) [extracellular space] + Phosphate [cytosol] | several | - | H311_03041-t26_1-p1 or H311_04485-t26_1-p1 | -
Aminophospholipid translocase (pe1819Z1819Z), extracellular | ATP [cytosol] + H2O [cytosol] + Phosphatidylethanolamine (18:1(9Z)/18:1(9Z)) [cytosol] → ADP [cytosol] + H+ [cytosol] + Phosphatidylethanolamine (18:1(9Z)/18:1(9Z)) [extracellular space] + Phosphate [cytosol] | several | - | H311_03041-t26_1-p1 or H311_04485-t26_1-p1 | -
Aminophospholipid translocase (pe1819Z1845Z9Z12Z15Z), extracellular | ATP [cytosol] + H2O [cytosol] + Phosphatidylethanolamine (18:1(9Z)/18:4(5Z,9Z,12Z,15Z)) [cytosol] → ADP [cytosol] + H+ [cytosol] + Phosphatidylethanolamine (18:1(9Z)/18:4(5Z,9Z,12Z,15Z)) [extracellular space] + Phosphate [cytosol] | several | - | H311_03041-t26_1-p1 or H311_04485-t26_1-p1 | -
Aminophospholipid translocase (pgp18111Z160), extracellular | ATP [cytosol] + H2O [cytosol] + Phosphatidylglycerophosphate (1-(11Z)-octadecenoyl,2-hexadecanoyl, 18:1(11Z)/16:0) [cytosol] → ADP [cytosol] + H+ [cytosol] + Phosphatidylglycerophosphate (1-(11Z)-octadecenoyl,2-hexadecanoyl, 18:1(11Z)/16:0) [extracellular space] + Phosphate [cytosol] | several | - | H311_03041-t26_1-p1 or H311_04485-t26_1-p1 | -
Fecosterol reversible transport | Fecosterol [extracellular space] → Fecosterol [cytosol] | several | - | H311_01598-t26_1-p1 | -
D fructose transport in via proton symport | D-Fructose [extracellular space] + H+ [extracellular space] → D-Fructose [cytosol] + H+ [cytosol] | several | - | H311_02812-t26_1-p1 or H311_02813-t26_1-p1 or H311_03970-t26_1-p1 | -
Peptide transport in via proton symport | H+ [extracellular space] + Peptide [extracellular space] → H+ [cytosol] + Peptide [cytosol] | several | - | H311_00463-t26_1-p1 | -
Aminophospholipid translocase (pail1819Z160), extracellular | ATP [cytosol] + H2O [cytosol] + 1-Phosphatidyl-D-myo-inositol (1-(9Z)-octadecenoyl,2-hexadecanoyl, 18:1(9Z)/16:0) [cytosol] → ADP [cytosol] + H+ [cytosol] + 1-Phosphatidyl-D-myo-inositol (1-(9Z)-octadecenoyl,2-hexadecanoyl, 18:1(9Z)/16:0) [extracellular space] + Phosphate [cytosol] | several | - | H311_03041-t26_1-p1 or H311_04485-t26_1-p1 | -
Aminophospholipid translocase (pe1801819Z), extracellular | ATP [cytosol] + H2O [cytosol] + Phosphatidylethanolamine (18:0/18:1(9Z)) [cytosol] → ADP [cytosol] + H+ [cytosol] + Phosphatidylethanolamine (18:0/18:1(9Z)) [extracellular space] + Phosphate [cytosol] | several | - | H311_03041-t26_1-p1 or H311_04485-t26_1-p1 | -
Aminophospholipid translocase (pe1819Z1829Z12Z), extracellular | ATP [cytosol] + H2O [cytosol] + Phosphatidylethanolamine (18:1(9Z)/18:2(9Z,12Z)) [cytosol] → ADP [cytosol] + H+ [cytosol] + Phosphatidylethanolamine (18:1(9Z)/18:2(9Z,12Z)) [extracellular space] + Phosphate [cytosol] | several | - | H311_03041-t26_1-p1 or H311_04485-t26_1-p1 | -
Aminophospholipid translocase (pg18111Z160), extracellular | ATP [cytosol] + H2O [cytosol] + Phosphatidylglycerol (1-(11Z)-octadecenoyl,2-hexadecanoyl, 18:1(11Z)/16:0) [cytosol] → ADP [cytosol] + H+ [cytosol] + Phosphatidylglycerol (1-(11Z)-octadecenoyl,2-hexadecanoyl, 18:1(11Z)/16:0) [extracellular space] + Phosphate [cytosol] | several | - | H311_03041-t26_1-p1 or H311_04485-t26_1-p1 | -
Aminophospholipid translocase (pg1819Z160), extracellular | ATP [cytosol] + H2O [cytosol] + Phosphatidylglycerol (1-(9Z)-octadecenoyl,2-hexadecanoyl, 18:1(9Z)/16:0) [cytosol] → ADP [cytosol] + H+ [cytosol] + Phosphatidylglycerol (1-(9Z)-octadecenoyl,2-hexadecanoyl, 18:1(9Z)/16:0) [extracellular space] + Phosphate [cytosol] | several | - | H311_03041-t26_1-p1 or H311_04485-t26_1-p1 | -
Aminophospholipid translocase (pgp1819Z160), extracellular | ATP [cytosol] + H2O [cytosol] + Phosphatidylglycerophosphate (1-(9Z)-octadecenoyl,2-hexadecanoyl, 18:1(9Z)/16:0) [cytosol] → ADP [cytosol] + H+ [cytosol] + Phosphatidylglycerophosphate (1-(9Z)-octadecenoyl,2-hexadecanoyl, 18:1(9Z)/16:0) [extracellular space] + Phosphate [cytosol] | several | - | H311_03041-t26_1-p1 or H311_04485-t26_1-p1 | -
Episterol reversible transport | Episterol [extracellular space] → Episterol [cytosol] | several | - | H311_01598-t26_1-p1 | -
Glucose transport  uniport | D-Glucose [extracellular space] → D-Glucose [cytosol] | several | - | H311_02812-t26_1-p1 or H311_02813-t26_1-p1 or H311_03970-t26_1-p1 | -
D mannose transport in via proton symport | H+ [extracellular space] + D-Mannose [extracellular space] → H+ [cytosol] + D-Mannose [cytosol] | several | - | H311_02812-t26_1-p1 or H311_02813-t26_1-p1 or H311_03970-t26_1-p1 | -
Aminophospholipid translocase (pe1801835Z9Z12Z), extracellular | ATP [cytosol] + H2O [cytosol] + Phosphatidylethanolamine (18:0/18:3(5Z,9Z,12Z)) [cytosol] → ADP [cytosol] + H+ [cytosol] + Phosphatidylethanolamine (18:0/18:3(5Z,9Z,12Z)) [extracellular space] + Phosphate [cytosol] | several | - | H311_03041-t26_1-p1 or H311_04485-t26_1-p1 | -
Aminophospholipid translocase (pe1801845Z9Z12Z15Z), extracellular | ATP [cytosol] + H2O [cytosol] + Phosphatidylethanolamine (18:0/18:4(5Z,9Z,12Z,15Z)) [cytosol] → ADP [cytosol] + H+ [cytosol] + Phosphatidylethanolamine (18:0/18:4(5Z,9Z,12Z,15Z)) [extracellular space] + Phosphate [cytosol] | several | - | H311_03041-t26_1-p1 or H311_04485-t26_1-p1 | -
Aminophospholipid translocase (pe18111Z1819Z), extracellular | ATP [cytosol] + H2O [cytosol] + Phosphatidylethanolamine (18:1(11Z)/18:1(9Z)) [cytosol] → ADP [cytosol] + H+ [cytosol] + Phosphatidylethanolamine (18:1(11Z)/18:1(9Z)) [extracellular space] + Phosphate [cytosol] | several | - | H311_03041-t26_1-p1 or H311_04485-t26_1-p1 | -
Aminophospholipid translocase (pe18111Z1845Z9Z12Z15Z), extracellular | ATP [cytosol] + H2O [cytosol] + Phosphatidylethanolamine (18:1(11Z)/18:4(5Z,9Z,12Z,15Z)) [cytosol] → ADP [cytosol] + H+ [cytosol] + Phosphatidylethanolamine (18:1(11Z)/18:4(5Z,9Z,12Z,15Z)) [extracellular space] + Phosphate [cytosol] | several | - | H311_03041-t26_1-p1 or H311_04485-t26_1-p1 | -
Aminophospholipid translocase (pe1829Z12Z1835Z9Z12Z), extracellular | ATP [cytosol] + H2O [cytosol] + Phosphatidylethanolamine (18:2(9Z,12Z)/18:3(5Z,9Z,12Z)) [cytosol] → ADP [cytosol] + H+ [cytosol] + Phosphatidylethanolamine (18:2(9Z,12Z)/18:3(5Z,9Z,12Z)) [extracellular space] + Phosphate [cytosol] | several | - | H311_03041-t26_1-p1 or H311_04485-t26_1-p1 | -
ATPase  cytosolic | ATP [cytosol] + H2O [cytosol] → ADP [cytosol] + H+ [extracellular space] + Phosphate [cytosol] | several | 3.6.4.11, 3.6.3.27, 3.6.4.2, 3.6.3.15, 3.6.4.4, 3.6.3.12, 3.6.3.20, 3.6.4.9, 3.6.3.25, 3.6.3.28, 3.6.3.22, 3.6.3.5, 3.6.3.37, 3.6.3.50, 3.6.3.51, 3.6.3.6, 3.6.3.7, 3.6.4.12, 3.6.3.46, 3.6.4.3, 3.6.4.6, 3.6.3.1, 3.6.3.9, 3.6.3.19, 3.6.3.39, 3.6.3.54, 3.6.4.10, 3.6.1.3, 3.6.4.8, 3.6.3.38, 3.6.3.26, 3.6.3.3, 3.6.3.2, 3.6.3.23, 3.6.3.21, 3.6.3.29, 3.6.3.42, 3.6.3.17, 3.6.3.40, 3.6.3.32, 3.6.3.43, 3.6.3.47, 3.6.3.30, 3.6.3.31, 3.6.3.44, 3.6.3.4, 3.6.1.8, 3.6.3.48, 3.6.3.53, 3.6.4.1, 3.6.3.8, 3.6.4.5, 3.6.3.18, 3.6.3.24, 3.6.1.5, 3.6.3.36, 3.6.3.14, 3.6.3.34, 3.6.3.41, 3.6.3.35, 3.6.4.7, 3.6.3.33, 3.6.3.52, 3.6.4.13, 3.6.3.10, 3.6.3.11, 3.6.3.16, 3.6.1.15, 3.6.3.49 | H311_03636-t26_1-p1 | -
Lanosterol reversible transport | Lanosterol [extracellular space] → Lanosterol [cytosol] | several | - | H311_01598-t26_1-p1 | -
Aminophospholipid translocase (pail18111Z160), extracellular | ATP [cytosol] + H2O [cytosol] + 1-Phosphatidyl-D-myo-inositol (1-(11Z)-octadecenoyl,2-hexadecanoyl, 18:1(11Z)/16:0) [cytosol] → ADP [cytosol] + H+ [cytosol] + 1-Phosphatidyl-D-myo-inositol (1-(11Z)-octadecenoyl,2-hexadecanoyl, 18:1(11Z)/16:0) [extracellular space] + Phosphate [cytosol] | several | - | H311_03041-t26_1-p1 or H311_04485-t26_1-p1 | -
Aminophospholipid translocase (pe1819Z1835Z9Z12Z), extracellular | ATP [cytosol] + H2O [cytosol] + Phosphatidylethanolamine (18:1(9Z)/18:3(5Z,9Z,12Z)) [cytosol] → ADP [cytosol] + H+ [cytosol] + Phosphatidylethanolamine (18:1(9Z)/18:3(5Z,9Z,12Z)) [extracellular space] + Phosphate [cytosol] | several | - | H311_03041-t26_1-p1 or H311_04485-t26_1-p1 | -
Heme Transport by ABCg2 | ATP [cytosol] + H2O [cytosol] + Protoheme C34H30FeN4O4 [cytosol] → ADP [cytosol] + H+ [cytosol] + Protoheme C34H30FeN4O4 [extracellular space] + Phosphate [cytosol] | several | - | - | -
L-asparate transport via proton symport (3 H) | L-Aspartate [extracellular space] + 3 H+ [extracellular space] → L-Aspartate [cytosol] + 3 H+ [cytosol] | several | - | - | -
Ferrous iron uptake (GTP-dependent), plasma membrane | Fe2+ [extracellular space] + GTP [cytosol] + H2O [cytosol] → Fe2+ [cytosol] + GDP [cytosol] + H+ [cytosol] + Phosphate [cytosol] | several | - | - | -
Aspartate transport via proton symport (2 H) | L-Aspartate [extracellular space] + 2 H+ [extracellular space] → L-Aspartate [cytosol] + 2 H+ [cytosol] | several | - | - | -
Active transport | ATP [cytosol] + H2O [cytosol] + Sulfate [cytosol] → ADP [cytosol] + H+ [cytosol] + Phosphate [cytosol] + Sulfate [extracellular space] | several | - | - | -
Ca ATPase | ATP [cytosol] + Calcium [cytosol] + H2O [cytosol] → ADP [cytosol] + Calcium [extracellular space] + H+ [extracellular space] + Phosphate [cytosol] | several | - | - | -
D-glucose transport in via proton symport | D-Glucose [extracellular space] + 2 H+ [extracellular space] → D-Glucose [cytosol] + 2 H+ [cytosol] | several | - | - | -
Uptake of Hexadecanoate by the enterocytes | ATP [cytosol] + Coenzyme A [cytosol] + Hexadecanoate (n-C16:0) [extracellular space] → AMP [cytosol] + Palmitoyl-CoA (n-C16:0CoA) [cytosol] + Diphosphate [cytosol] | several | 6.2.1.3 | - | -
Zinc (Zn2+)-Iron (Fe2+) Permease (Zip), Tcdb:2.A.55.2.3 | H+ [extracellular space] + Zinc [extracellular space] → H+ [cytosol] + Zinc [cytosol] | several | - | - | -
Uptake of uptake of Hexadecanoate by the enterocytes by the enterocytes | ATP [cytosol] + Coenzyme A [cytosol] + Tetradecanoate (n-C14:0) [extracellular space] → AMP [cytosol] + Diphosphate [cytosol] + Tetradecanoyl-CoA (n-C14:0CoA) [cytosol] | several | - | - | -
ATP-binding Cassette (ABC) TCDB:3.A.1.208.15 | ATP [cytosol] + Reduced glutathione [cytosol] + H2O [cytosol] → ADP [cytosol] + Reduced glutathione [extracellular space] + H+ [cytosol] + Phosphate [cytosol] | several | - | - | -
D-glucose transport in via proton symport | D-Glucose [extracellular space] + H+ [extracellular space] → D-Glucose [cytosol] + H+ [cytosol] | several | - | - | -

Genes: H311_01598-t26_1-p1, H311_04032-t26_1-p1, H311_03636-t26_1-p1, H311_03041-t26_1-p1, H311_04485-t26_1-p1, H311_02812-t26_1-p1, H311_02813-t26_1-p1, H311_03970-t26_1-p1, H311_00463-t26_1-p1